Path2Models BMID000000140981: Biosynthesis of ansamycins
Organism: Nautilia profundicola (strain ATCC BAA-1463 / DSM 18972 / AmH)
1 reaction and 1 gene.
The model assigns no subsystems; reactions are grouped by the KEGG pathway of their KEGG reaction, so a group may be only a fragment of its pathway. Arrows are two-way because the pipeline did not curate directions.

reaction | equation | compartment | EC | gene rule | PMID
MNXR60191_i: sedoheptulose-7-phosphate:D-glyceraldehyde-3-phosphate glycolaldehydetransferase | sedoheptulose 7-phosphate(2-) + 1-deoxy-1-imino-D-erythrose 4-phosphate ⇌ 3-amino-3-deoxy-D-fructose 6-phosphate + D-ribose 5-phosphate | intracellular | 2.2.1.-, 2.2.1.1 | NAMH_1685 | -